One subsystem of 2702.468 (emmamglass/bacterialvaginosis_interactions), a genome-scale metabolic model of Gardnerella vaginalis: 3 reactions and 2 genes.
The model file names no subsystems; reactions are grouped by the subsystem or pathway that their identifiers have in BiGG, VMH, KEGG or MetaCyc, so a group may be only a fragment of its pathway.
The model names genes by KEGG entries, such as dat:HRM2_06250. These are probably homologs, not this organism's own genes.

1. S-adenosylmethioninamine:cadaverine 3-aminopropyltransferase, EC 2.5.1.16
   Cadaverine + S-Adenosylmethioninamine ⇌ Aminopropylcadaverine + H+ + 5-Methylthioadenosine  (cytosol)
   Genes: dat:HRM2_06250

2. Cytosol Aminopeptidase, EC 3.4.11.1, 3.4.11.2, 3.4.11.23
   R-S-Cysteinylglycine + H2O ⇌ R-S-Alanine + Glycine  (cytosol)
   Genes: gvg:HMPREF0421_21190

3. L-cysteinylglycine dipeptidase, EC 3.4.11.1, 3.4.11.2, 3.4.11.23
   Cys-Gly + H2O ⇌ Glycine + L-Cysteine  (cytosol)
   Genes: gvg:HMPREF0421_21190

Genes: dat:HRM2_06250, gvg:HMPREF0421_21190

Subsystem: Glutathione metabolism